Pathway: Caprolactam degradation - Vibrio cholerae O1 El Tor FJ147
KEGG pathway vcf00930
Organism: Vibrio cholerae O1 El Tor FJ147 (Prokaryotes > Bacteria > other Gammaproteobacteria > Vibrio)
Derived from the reference map by orthology, which does not show that the pathway is active here.
Class: Metabolism > Xenobiotics biodegradation and metabolism

Reactions:
  5-Carboxy-2-pentenoyl-CoA => (3S)-3-Hydroxyadipyl-CoA. 5-Carboxy-2-pentenoyl-CoA + H2O <=> (3S)-3-Hydroxyadipyl-CoA (R06942, EC 4.2.1.17). Catalysed by 3-hydroxyacyl-CoA dehydrogenase / enoyl-CoA hydratase / 3-hydroxybutyryl-CoA epimerase: fadJ (IR04_10575); 3-hydroxyacyl-CoA dehydrogenase / enoyl-CoA hydratase / 3-hydroxybutyryl-CoA epimerase / enoyl-CoA isomerase: fadB (IR04_18885).
  (3S)-3-Hydroxyadipyl-CoA => 3-Oxoadipyl-CoA. (3S)-3-Hydroxyadipyl-CoA + NAD+ <=> 3-Oxoadipyl-CoA + NADH + H+ (R06941, EC 1.1.1.35). Catalysed by 3-hydroxyacyl-CoA dehydrogenase / enoyl-CoA hydratase / 3-hydroxybutyryl-CoA epimerase: fadJ; 3-hydroxyacyl-CoA dehydrogenase / enoyl-CoA hydratase / 3-hydroxybutyryl-CoA epimerase / enoyl-CoA isomerase: fadB.
